Gut microbiome atlas model msp_0037: Glyoxylate and dicarboxylate metabolism
Organism: Bacteroides salyersiae (metagenomic species pangenome msp_0037)
14 reactions.
The model file names no subsystems; reactions are grouped by the subsystem or pathway that their identifiers have in BiGG, VMH, KEGG or MetaCyc, so a group may be only a fragment of its pathway.

- 2 H2O2 => 2 H2O + O2 in the cytosol. hydrogen-peroxide:hydrogen-peroxide oxidoreductase (EC 1.11.1.6), no gene assigned.
- 4-Hydroxy-2-oxoglutarate => Pyruvate + Glyoxalate in the cytosol. 4-Hydroxy-2-oxoglutarate glyoxylate-lyase (EC 4.1.3.16, 4.1.1.3, 4.1.2.14), no gene assigned.
- NADH + Glyoxalate + H+ => NAD + Glycolate in the cytosol. Glycolate:NAD+ oxidoreductase (EC 1.1.1.26, 1.1.1.29), no gene assigned.
- O2 + Glycolate => H2O2 + Glyoxalate in the cytosol. (S)-2-Hydroxy-acid:oxygen 2-oxidoreductase (EC 1.1.3.15), no gene assigned.
- H2O + 10-Formyltetrahydrofolate => Formate + H+ + Tetrahydrofolate in the cytosol. 10-Formyltetrahydrofolate amidohydrolase (EC 3.5.1.10), no gene assigned.
- NAD + Formate => NADH + CO2 in the cytosol. Formate:NAD+ oxidoreductase (EC 1.2.1.2), no gene assigned.
- NAD + Glycine + Tetrahydrofolate <=> NADH + CO2 + NH3 + 5-10-Methylenetetrahydrofolate in the cytosol. glycine synthase (EC 2.1.2.10), no gene assigned.
- H2O + 2-Phosphoglycolate => Phosphate + H+ + Glycolate in the cytosol. 2-Phosphoglycolate phosphohydrolase (EC 3.1.3.18), no gene assigned.
- NADH + H+ + Tartronate semialdehyde => NAD + Glycerate in the cytosol. (R)-Glycerate:NAD+ oxidoreductase (EC 1.1.1.60), no gene assigned.
- NADPH + H+ + Tartronate semialdehyde => NADP + Glycerate in the cytosol. (R)-Glycerate:NADP+ oxidoreductase (EC 1.1.1.60), no gene assigned.
- NAD + 1,2-Ethanediol <=> NADH + H+ + Glycolaldehyde in the cytosol. Glycol:NAD+ oxidoreductase (EC 1.1.1.77), no gene assigned.
- H2O + NAD + Glycolaldehyde => NADH + 2 H+ + Glycolate in the cytosol. glycolaldehyde:NAD+ oxidoreductase (EC 1.2.1.21), no gene assigned.
- (R)-3-Hydroxybutanoyl-CoA <=> H2O + Crotonyl-CoA in the cytosol. (3R)-3-Hydroxybutanoyl-CoA hydro-lyase (EC 4.2.1.55), no gene assigned.
- 2-Oxoglutarate + L-Glutamine + 2 H+ + 2 Reducedferredoxin => 2 L-Glutamate + 2 Oxidizedferredoxin in the cytosol. L-Glutamate:ferredoxin oxidoreductase (transaminating) (EC 1.4.7.1), no gene assigned.